One subsystem of L_rhamnosus_GG (RLChang-Lab/iGR413-LGG), a genome-scale metabolic model of an organism or community that the file does not name: 3 reactions and 1 gene.

reaction | equation | compartment | EC | gene rule | PMID
Valine transaminase | L-Valine + 2-Oxoglutarate <=> 3-Methyl-2-oxobutanoate + L-Glutamate | cytoplasm | 2.6.1.42, 2.6.1.6 | LGG_02028 | -
Leucine transaminase | L-Leucine + 2-Oxoglutarate <=> L-Glutamate + 4-Methyl-2-oxopentanoate | cytoplasm | 2.6.1.42, 2.6.1.67, 2.6.1.6 | LGG_02028 | -
Isoleucine transaminase | 2-Oxoglutarate + L-Isoleucine <=> (S)-3-Methyl-2-oxopentanoate + L-Glutamate | cytoplasm | 2.6.1.42 | LGG_02028 | -

Subsystem: Glucosinolate biosynthesis